One subsystem of P3_C10 (Mvgnu/glyclact), a genome-scale metabolic model of an organism or community that the file does not name: 19 reactions and 16 genes.
The model file names no subsystems; reactions are grouped by the subsystem or pathway that their identifiers have in BiGG, VMH, KEGG or MetaCyc, so a group may be only a fragment of its pathway.

1. AADb
   Acetate + ATP <=> Acetyl-adenylate + Diphosphate  (cytosol)
   Genes: DEICAJGL_01880

2. AADa
   Acetyl-adenylate + Coenzyme A <=> Acetyl-CoA + AMP  (cytosol)
   Genes: DEICAJGL_01880

3. Acetaldehyde dehydrogenase (acetylating), EC 1.2.1.10
   Acetaldehyde + Coenzyme A + Nicotinamide adenine dinucleotide <=> Acetyl-CoA + H+ + Nicotinamide adenine dinucleotide - reduced  (cytosol)
   Genes: DEICAJGL_05270
   Rhea 23288, 23289; KEGG R00228; MetaNetX MNXR95210

4. Phosphotransacetylase, EC 2.3.1.8
   Acetyl-CoA + Phosphate <=> Acetyl phosphate + Coenzyme A  (cytosol)
   Genes: DEICAJGL_00120
   Rhea 19521, 19522; KEGG R00230; MetaNetX MNXR103319

5. Acetate kinase, EC 2.7.2.1, 2.7.2.15
   Acetate + ATP <=> Acetyl phosphate + ADP  (cytosol)
   Genes: DEICAJGL_06005
   Rhea 11352, 11353; KEGG R00315; MetaNetX MNXR95269

6. 2-alpha-Hydroxyethylthiamine diphosphate lipoamide
   Hydroxy ethyl Thiamin diphosphate + Lipoamide <=> S-Acetyldihydrolipoamide + Thiamine diphosphate  (cytosol)

7. Acetyl-CoA synthetase, EC 6.2.1.1
   Acetate + ATP + Coenzyme A => Acetyl-CoA + AMP + Diphosphate  (cytosol)
   Genes: DEICAJGL_01880 or DEICAJGL_04866
   Rhea 23176, 23177; KEGG R00235; MetaNetX MNXR95413

8. Aldose reductase (acetol)
   Acetol cytosol + H+ + Nicotinamide adenine dinucleotide phosphate - reduced => (S)-Propane-1,2-diol + Nicotinamide adenine dinucleotide phosphate  (cytosol)
   MetaNetX MNXR95789

9. Lactate racemase, EC 5.1.2.1
   L-Lactate <=> D-Lactate  (cytosol)
   Rhea 10960, 10961; KEGG R01450; MetaNetX MNXR101281

10. D-lactate dehydrogenase, EC 1.1.1.28
   D-Lactate + Nicotinamide adenine dinucleotide <=> H+ + Nicotinamide adenine dinucleotide - reduced + Pyruvate  (cytosol)
   Genes: DEICAJGL_03528
   Rhea 16369, 16370; KEGG R00704; MetaNetX MNXR101037

11. Pyruvate formate lyase, EC 2.3.1.54
   Coenzyme A + Pyruvate => Acetyl-CoA + Formate  (cytosol)
   Genes: DEICAJGL_02910 or (DEICAJGL_02910 and DEICAJGL_02911)
   Rhea 11844, 11845; KEGG R00212; MetaNetX MNXR102514

12. Pyruvate flavodoxin oxidoreductase, EC 1.2.7.-, 1.2.7.1
   Coenzyme A + Flavodoxin (oxidized) - obsolete + H+ + Pyruvate => Acetyl-CoA + CO2 + Flavodoxin (reduced) - obsolete  (cytosol)
   Genes: DEICAJGL_03762
   KEGG R10866; MetaNetX MNXR102515

13. Pyruvate decarboxylase, EC 4.1.1.1
   H+ + Pyruvate => Acetaldehyde + CO2  (cytosol)
   Genes: DEICAJGL_01962
   Rhea 45484, 45485; KEGG R00224; MetaNetX MNXR103379

14. Alcohol dehydrogenase  reverse rxn  acetaldehyde   ethanol, EC 1.1.1.1, 1.1.1.71
   Acetaldehyde + H+ + Nicotinamide adenine dinucleotide - reduced <=> Ethanol + Nicotinamide adenine dinucleotide  (cytosol)
   Genes: DEICAJGL_02138 or DEICAJGL_04275
   Rhea 25290, 25291; KEGG R00754; MetaNetX MNXR95725

15. Alcohol dehydrogenase (ethanol), EC 1.1.1.1, 1.1.1.71
   Ethanol + Nicotinamide adenine dinucleotide <=> Acetaldehyde + H+ + Nicotinamide adenine dinucleotide - reduced  (cytosol)
   Genes: DEICAJGL_02138
   Rhea 25290, 25291; KEGG R00754; MetaNetX MNXR95725

16. Sodium transport out via ABC system, EC 3.6.3.15, 3.6.3.7
   ATP [cytosol] + H2O [cytosol] + Sodium [cytosol] => ADP [cytosol] + H+ [cytosol] + Sodium [extracellular space] + Phosphate [cytosol]
   Genes: DEICAJGL_00586
   Rhea 14633, 14634; MetaNetX MNXR101802

17. Oxaloacetate decarboxylase, EC 1.1.1.38, 1.1.1.40, 4.1.1.3
   H+ + Oxaloacetate => CO2 + Pyruvate  (cytosol)
   Genes: DEICAJGL_03282
   Rhea 15641, 15642; KEGG R00217; MetaNetX MNXR102097

18. Oxaloacetate decarboxylase sodium pump
   H+ [cytosol] + 2 Sodium [cytosol] + Oxaloacetate [cytosol] => CO2 [cytosol] + 2 Sodium [periplasm] + Pyruvate [cytosol]
   Genes: DEICAJGL_01884
   MetaNetX MNXR102098

19. PANO
   H2O + Methylglyoxal + Nicotinamide adenine dinucleotide => 2 H+ + Nicotinamide adenine dinucleotide - reduced + Pyruvate  (cytosol)
   Genes: DEICAJGL_04788

Genes: DEICAJGL_01880, DEICAJGL_05270, DEICAJGL_06005, DEICAJGL_04866, DEICAJGL_02138, DEICAJGL_04275, DEICAJGL_03528, DEICAJGL_00586, DEICAJGL_03282, DEICAJGL_01884, DEICAJGL_04788, DEICAJGL_02910, DEICAJGL_02911, DEICAJGL_03762, DEICAJGL_00120, DEICAJGL_01962

Subsystem: Pyruvate metabolism